One subsystem of Ruminiclostridium_3 (cgj-tang/MAMBO_MCMC_run), a genome-scale metabolic model of Ruminiclostridium papyrosolvens DSM 2782: 16 reactions and 23 genes.
The model file names no subsystems; reactions are grouped by the subsystem or pathway that their identifiers have in BiGG, VMH, KEGG or MetaCyc, so a group may be only a fragment of its pathway.

1. CDP-3,6-dideoxy-D-glucose 2-epimerase, EC 5.1.3.10
   CDPparatose <=> CDPtyvelose  (cytosol_0)
   Genes: fig|588581.3.peg.2902

2. N-Acetyl-D-glucosamine 1-phosphate 1,6-phosphomutase, EC 5.4.2.3
   N-Acetyl-D-glucosamine 6-phosphate <=> N-Acetyl-D-glucosamine1-phosphate  (cytosol_0)
   Genes: fig|588581.3.peg.2975

3. UTP:N-acetyl-alpha-D-glucosamine-1-phosphate uridylyltransferase, EC 2.7.7.23
   UTP + N-Acetyl-D-glucosamine1-phosphate <=> PPi + UDP-N-acetylglucosamine  (cytosol_0)
   Genes: (((fig|588581.3.peg.1442) or (fig|588581.3.peg.261)) and ((fig|588581.3.peg.261) or (fig|588581.3.peg.1442))) or ((fig|588581.3.peg.1360) or (fig|588581.3.peg.1361))

4. UDP-N-acetyl-D-glucosamine 2-epimerase, EC 3.2.1.183, 5.1.3.14
   H2O + UDP-N-acetylglucosamine => UDP + N-Acetyl-D-mannosamine  (cytosol_0)
   Genes: fig|588581.3.peg.2902

5. UDP-N-acetyl-D-glucosamine 4-epimerase, EC 5.1.3.2, 5.1.3.7
   UDP-N-acetylglucosamine <=> UDP-N-acetyl-D-galactosamine  (cytosol_0)
   Genes: (fig|588581.3.peg.482) or (fig|588581.3.peg.2830) or (fig|588581.3.peg.541) or (fig|588581.3.peg.3151)

6. UDP-N-acetyl-D-glucosamine 2-epimerase, EC 5.1.3.14
   UDP-N-acetylglucosamine <=> UDP-N-acetyl-D-mannosamine  (cytosol_0)
   Genes: fig|588581.3.peg.2902

7. UDP-N-acetyl-D-mannosamine:NAD+ 1-oxidoreductase, EC 1.1.1.-, 1.1.1.336
   H2O + 2 NAD + UDP-N-acetyl-D-mannosamine <=> 2 NADH + 3 H+ + UDP-N-acetyl-D-mannosaminouronate  (cytosol_0)
   Genes: fig|588581.3.peg.1125

8. Phosphoenolpyruvate UDP N acetyl D glucosamine 1 carboxyvinyl transferase, EC 2.5.1.7
   UDP-N-acetylglucosamine + Phosphoenolpyruvate <=> Phosphate + UDP-N-acetylglucosamine enolpyruvate  (cytosol_0)
   Genes: (fig|588581.3.peg.4129) or (fig|588581.3.peg.628) or (fig|588581.3.peg.1349)

9. UDP-N-acetylmuramate:NADP+ oxidoreductase, EC 1.1.1.158, 1.3.1.98
   NADP + UDP-MurNAc <=> NADPH + H+ + UDP-N-acetylglucosamine enolpyruvate  (cytosol_0)
   Genes: fig|588581.3.peg.3844

10. N-Acetyl-D-glucosamine-6-phosphate amidohydrolase, EC 3.5.1.25
   H2O + N-Acetyl-D-glucosamine 6-phosphate <=> Acetate + D-Glucosamine phosphate  (cytosol_0)
   Genes: fig|588581.3.peg.229

11. D glucosamine 6 phosphate aminohydrolase ketol isomerizing, EC 3.5.99.6
   H2O + D-Glucosamine phosphate => NH3 + D-fructose-6-phosphate  (cytosol_0)
   Genes: (fig|588581.3.peg.230) or (fig|588581.3.peg.252)

12. D-Glucosamine 1-phosphate 1,6-phosphomutase, EC 5.4.2.10
   D-Glucosamine1-phosphate <=> D-Glucosamine phosphate  (cytosol_0)
   Genes: fig|588581.3.peg.3177

13. UDP glucose 4 6 hydro lyase UDP 4 dehydro 6 deoxy D glucose forming, EC 4.2.1.76
   UDP-glucose <=> H2O + UDP-4-oxo-6-deoxy-D-glucose  (cytosol_0)
   Genes: (fig|588581.3.peg.223) or (fig|588581.3.peg.4055)

14. chitobiose N acetylglucosaminohydrolase, EC 3.2.1.52
   H2O + Chitobiose => 2 N-Acetyl-D-glucosamine  (cytosol_0)
   Genes: fig|588581.3.peg.2937

15. Acetyl-CoA:D-glucosamine-1-phosphate N-acetyltransferase, EC 2.3.1.157
   Acetyl-CoA + D-Glucosamine1-phosphate => CoA + H+ + N-Acetyl-D-glucosamine1-phosphate  (cytosol_0)
   Genes: ((fig|588581.3.peg.1442) or (fig|588581.3.peg.261)) and ((fig|588581.3.peg.261) or (fig|588581.3.peg.1442))

16. ATP:D-galacturonate 1-phosphotransferase, EC 2.7.1.44
   ATP + D-Galacturonate <=> ADP + H+ + D-Galacturonate 1-phosphate  (cytosol_0)
   Genes: fig|588581.3.peg.2030

Genes: fig|588581.3.peg.2902, fig|588581.3.peg.482, fig|588581.3.peg.2830, fig|588581.3.peg.541, fig|588581.3.peg.3151, fig|588581.3.peg.2975, fig|588581.3.peg.229, fig|588581.3.peg.1125, fig|588581.3.peg.230, fig|588581.3.peg.252, fig|588581.3.peg.223, fig|588581.3.peg.4055, fig|588581.3.peg.3844, fig|588581.3.peg.4129, fig|588581.3.peg.628, fig|588581.3.peg.1349, fig|588581.3.peg.2937, fig|588581.3.peg.1442, fig|588581.3.peg.261, fig|588581.3.peg.2030, fig|588581.3.peg.3177, fig|588581.3.peg.1360, fig|588581.3.peg.1361

Subsystem: Amino sugar and nucleotide sugar metabolism